Tyrosine metabolism in Bifidobacterium bifidum NCIMB 41171
Subsystem of AGORA 1.03 Bifidobacterium bifidum NCIMB 41171, a genome-scale metabolic model of Bifidobacterium bifidum NCIMB 41171. It holds 3 reactions and 2 genes.

- L-Arogenate + NAD+ <-> CO2 + NADH + L-tyrosine in the cytosol. Arogenate dehydrogenase (NAD+), encoded by 398513.5.peg.32.
- L-Arogenate + NADP+ <-> CO2 + NADPH + L-tyrosine in the cytosol. Arogenate dehydrogenase (NADP+), encoded by 398513.5.peg.32.
- 2-Oxoglutarate + L-tyrosine <-> 3-(4-hydroxyphenyl)pyruvate + L-glutamate(1-) in the cytosol. Tyrosine Transaminase (EC 2.6.1.1, 2.6.1.5, 2.6.1.57), encoded by 398513.5.peg.1185.

Genes: 398513.5.peg.32, 398513.5.peg.1185